Carbon metabolism - Brachybacterium sp. GU-2
KEGG pathway brac01200
Organism: Brachybacterium sp. GU-2 (Prokaryotes > Bacteria > Actinomycetota > Brachybacterium)
The steps and any description are KEGG's general ones. This genome's genes are matched to them by orthology.
Class: Pathway map

Carbon metabolism is the most basic aspect of life. This map presents an overall view of central carbon metabolism, where the number of carbons is shown for each compound denoted by a circle, excluding a cofactor (CoA, CoM, THF, or THMPT) that is replaced by an asterisk. The map contains carbon utilization pathways of glycolysis (map00010), pentose phosphate pathway (map00030), and citrate cycle (map00020), and six known carbon fixation pathways (map00710 and map00720) as well as some pathways of methane metabolism (map00680). The six carbon fixation pathways are: (1) reductive pentose phosphate cycle (Calvin cycle) in plants and cyanobacteria that perform oxygenic photosynthesis, (2) reductive citrate cycle in photosynthetic green sulfur bacteria and some chemolithoautotrophs, (3) 3-hydroxypropionate bi-cycle in photosynthetic green nonsulfur bacteria, two variants of 4-hydroxybutyrate pathways in Crenarchaeota called (4) hydroxypropionate-hydroxybutyrate cycle and (5) dicarboxylate-hydroxybutyrate cycle, and (6) reductive acetyl-CoA pathway in methanogenic bacteria.

Glycolysis (Embden-Meyerhof pathway), glucose => pyruvate (module M00001, complete in this genome):
(1) alpha-D-Glucose => alpha-D-Glucose 6-phosphate. ATP + alpha-D-Glucose <=> ADP + alpha-D-Glucose 6-phosphate (R01786, EC 2.7.1.2). Catalysed by glucokinase: RBL05_05345. Alternatively: Polyphosphate + alpha-D-Glucose <=> Polyphosphate + alpha-D-Glucose 6-phosphate (R02189, EC 2.7.1.63). Catalysed by polyphosphate glucokinase: RBL05_06820.
(2) alpha-D-Glucose 6-phosphate <=> D-Fructose 6-phosphate (R13199, EC 5.3.1.9). Catalysed by glucose-6-phosphate isomerase: pgi (RBL05_03025).
(3) D-Fructose 6-phosphate => D-Fructose 1,6-bisphosphate. ATP + D-Fructose 6-phosphate <=> ADP + D-Fructose 1,6-bisphosphate (R00756, EC 2.7.1.11). Catalysed by ATP-dependent phosphofructokinase / diphosphate-dependent phosphofructokinase: RBL05_02995.
(4) D-Fructose 1,6-bisphosphate <=> Glycerone phosphate + D-Glyceraldehyde 3-phosphate (R01068, EC 4.1.2.13). Catalysed by fructose-bisphosphate aldolase, class II: fbaA (RBL05_12035).
(5) Glycerone phosphate <=> D-Glyceraldehyde 3-phosphate. D-Glyceraldehyde 3-phosphate <=> Glycerone phosphate (R01015, EC 5.3.1.1). Catalysed by triosephosphate isomerase (TIM): tpiA (RBL05_05865).
(6) D-Glyceraldehyde 3-phosphate <=> 3-Phospho-D-glyceroyl phosphate. D-Glyceraldehyde 3-phosphate + Orthophosphate + NAD+ <=> 3-Phospho-D-glyceroyl phosphate + NADH + H+ (R01061, EC 1.2.1.12). Catalysed by glyceraldehyde 3-phosphate dehydrogenase (phosphorylating): gap (RBL05_05855).
(7) 3-Phospho-D-glyceroyl phosphate <=> 3-Phospho-D-glycerate. ATP + 3-Phospho-D-glycerate <=> ADP + 3-Phospho-D-glyceroyl phosphate (R01512, EC 2.7.2.3). Catalysed by phosphoglycerate kinase: RBL05_05860.
(8) 3-Phospho-D-glycerate <=> 2-Phospho-D-glycerate. 2-Phospho-D-glycerate <=> 3-Phospho-D-glycerate (R01518, EC 5.4.2.11). Catalysed by 2,3-bisphosphoglycerate-dependent phosphoglycerate mutase: RBL05_01885.
(9) 2-Phospho-D-glycerate <=> Phosphoenolpyruvate. 2-Phospho-D-glycerate <=> Phosphoenolpyruvate + H2O (R00658, EC 4.2.1.11). Catalysed by enolase 1/2/3: eno (RBL05_04840).
(10) Phosphoenolpyruvate => Pyruvate. ATP + Pyruvate <=> ADP + Phosphoenolpyruvate (R00200, EC 2.7.1.40). Catalysed by pyruvate kinase: pyk (RBL05_05715).

Citrate cycle (TCA cycle, Krebs cycle) (module M00009, complete in this genome):
(1) Acetyl-CoA + Oxaloacetate <=> Citrate. Citrate + CoA <=> Acetyl-CoA + H2O + Oxaloacetate (R00351, EC 2.3.3.1, 2.3.3.5). Catalysed by citrate synthase: RBL05_03080; 2-methylcitrate synthase: RBL05_03510.
(2) Citrate => Isocitrate. Citrate <=> cis-Aconitate + H2O (R01325, EC 4.2.1.3). Catalysed by aconitate hydratase A / 2-methylisocitrate dehydratase: acnA (RBL05_05490). Then: Isocitrate <=> cis-Aconitate + H2O (R01900, EC 4.2.1.3). Catalysed by aconitate hydratase A / 2-methylisocitrate dehydratase: acnA. Alternatively: Citrate <=> Isocitrate (R01324, EC 4.2.1.3). Catalysed by aconitate hydratase A / 2-methylisocitrate dehydratase: acnA.
(3) Isocitrate => 2-Oxoglutarate. Isocitrate + NADP+ <=> Oxalosuccinate + NADPH + H+ (R01899, EC 1.1.1.42). Catalysed by isocitrate dehydrogenase: RBL05_09770. Then: Oxalosuccinate <=> 2-Oxoglutarate + CO2 (R00268, EC 1.1.1.42). Catalysed by isocitrate dehydrogenase: RBL05_09770. Alternatively: Isocitrate + NADP+ <=> 2-Oxoglutarate + CO2 + NADPH + H+ (R00267, EC 1.1.1.42). Catalysed by isocitrate dehydrogenase: RBL05_09770.
(4) 2-Oxoglutarate + Enzyme N6-(lipoyl)lysine => [Dihydrolipoyllysine-residue succinyltransferase] S-succinyldihydrolipoyllysine. 2-Oxoglutarate + Thiamin diphosphate <=> 3-Carboxy-1-hydroxypropyl-ThPP + CO2 (R00621, EC 1.2.4.2). Catalysed by multifunctional 2-oxoglutarate metabolism enzyme: RBL05_08400. Then: 3-Carboxy-1-hydroxypropyl-ThPP + Enzyme N6-(lipoyl)lysine <=> [Dihydrolipoyllysine-residue succinyltransferase] S-succinyldihydrolipoyllysine + Thiamin diphosphate (R03316, EC 1.2.4.2). Catalysed by multifunctional 2-oxoglutarate metabolism enzyme: RBL05_08400. Alternatively: 2-Oxoglutarate + Enzyme N6-(lipoyl)lysine <=> [Dihydrolipoyllysine-residue succinyltransferase] S-succinyldihydrolipoyllysine + CO2 (R01700, EC 1.2.4.2). Catalysed by multifunctional 2-oxoglutarate metabolism enzyme: RBL05_08400.
(5) [Dihydrolipoyllysine-residue succinyltransferase] S-succinyldihydrolipoyllysine => Succinyl-CoA + Enzyme N6-(dihydrolipoyl)lysine. Succinyl-CoA + Enzyme N6-(dihydrolipoyl)lysine <=> CoA + [Dihydrolipoyllysine-residue succinyltransferase] S-succinyldihydrolipoyllysine (R02570, EC 2.3.1.61). Catalysed by multifunctional 2-oxoglutarate metabolism enzyme: RBL05_08400.
(6) Enzyme N6-(dihydrolipoyl)lysine => Enzyme N6-(lipoyl)lysine. Enzyme N6-(dihydrolipoyl)lysine + NAD+ <=> Enzyme N6-(lipoyl)lysine + NADH + H+ (R07618, EC 1.8.1.4). Catalysed by dihydrolipoyl dehydrogenase: lpdA (RBL05_06710).
(7) Succinyl-CoA <=> Succinate. ATP + Succinate + CoA <=> ADP + Orthophosphate + Succinyl-CoA (R00405, EC 6.2.1.5). Catalysed by succinyl-CoA synthetase alpha subunit: sucD (RBL05_02000); succinyl-CoA synthetase beta subunit: sucC (RBL05_01995).
(8) Succinate <=> Fumarate. Quinone + Succinate <=> Hydroquinone + Fumarate (R02164, EC 1.3.5.1). Catalysed by succinate dehydrogenase flavoprotein subunit: sdhA (RBL05_09385); succinate dehydrogenase iron-sulfur subunit: RBL05_09390; succinate dehydrogenase cytochrome b subunit: sdhC (RBL05_09375); succinate dehydrogenase membrane anchor subunit: RBL05_09380.
(9) Fumarate <=> (S)-Malate. (S)-Malate <=> Fumarate + H2O (R01082, EC 4.2.1.2). Catalysed by fumarate hydratase, class II: RBL05_10235.
(10) (S)-Malate => Oxaloacetate. (S)-Malate + Quinone <=> Oxaloacetate + Hydroquinone (R00361, EC 1.1.5.4). Catalysed by malate dehydrogenase (quinone): RBL05_04075.

Pentose phosphate pathway, non-oxidative phase, fructose-6P => ribose-5P (module M00007, complete in this genome):
(1) D-Fructose 6-phosphate + D-Glyceraldehyde 3-phosphate <=> D-Erythrose 4-phosphate + D-Xylulose 5-phosphate (R01067, EC 2.2.1.1). Catalysed by transketolase: tkt (RBL05_05890), RBL05_07405.
(2) D-Erythrose 4-phosphate + D-Fructose 6-phosphate <=> Sedoheptulose 7-phosphate + D-Glyceraldehyde 3-phosphate. Sedoheptulose 7-phosphate + D-Glyceraldehyde 3-phosphate <=> D-Erythrose 4-phosphate + D-Fructose 6-phosphate (R08575, EC 2.2.1.2). Catalysed by transaldolase: tal (RBL05_05885).
(3) Sedoheptulose 7-phosphate + D-Glyceraldehyde 3-phosphate <=> D-Ribose 5-phosphate + D-Xylulose 5-phosphate (R01641, EC 2.2.1.1). Catalysed by transketolase: tkt, RBL05_07405.
(4) D-Xylulose 5-phosphate <=> D-Ribulose 5-phosphate. D-Ribulose 5-phosphate <=> D-Xylulose 5-phosphate (R01529, EC 5.1.3.1). Catalysed by ribulose-phosphate 3-epimerase: rpe (RBL05_06530).
(5) D-Ribulose 5-phosphate <=> D-Ribose 5-phosphate. D-Ribose 5-phosphate <=> D-Ribulose 5-phosphate (R01056, EC 5.3.1.6). Catalysed by ribose 5-phosphate isomerase B: RBL05_03380, RBL05_13585, RBL05_15040.

Methylcitrate cycle (module M00982, complete in this genome):
(1) Oxaloacetate + Propanoyl-CoA <=> 2-Methylcitrate. 2-Methylcitrate + CoA <=> Propanoyl-CoA + Oxaloacetate + H2O (R00931, EC 2.3.3.5). Catalysed by 2-methylcitrate synthase: RBL05_03510.
(2) 2-Methylcitrate => 2-Methyl-trans-aconitate. Reaction R11263. No gene is listed for this step.
(3) 2-Methyl-trans-aconitate => (Z)-But-2-ene-1,2,3-tricarboxylate. Reaction R11264. No gene is listed for this step.
- Alternative to steps 2-3: 2-Methylcitrate => (Z)-But-2-ene-1,2,3-tricarboxylate. 2-Methylcitrate <=> (Z)-But-2-ene-1,2,3-tricarboxylate + H2O (R04424, EC 4.2.1.79). Catalysed by 2-methylcitrate dehydratase: RBL05_03520.
(4) (Z)-But-2-ene-1,2,3-tricarboxylate <=> (2S,3R)-3-Hydroxybutane-1,2,3-tricarboxylate. (2S,3R)-3-Hydroxybutane-1,2,3-tricarboxylate <=> (Z)-But-2-ene-1,2,3-tricarboxylate + H2O (R04425, EC 4.2.1.99). Catalysed by aconitate hydratase A / 2-methylisocitrate dehydratase: acnA.
(5) (2S,3R)-3-Hydroxybutane-1,2,3-tricarboxylate <=> Succinate. (2S,3R)-3-Hydroxybutane-1,2,3-tricarboxylate <=> Pyruvate + Succinate (R00409, EC 4.1.3.30). Catalysed by isocitrate/methylisocitrate lyase: aceA (RBL05_14900); methylisocitrate lyase: prpB (RBL05_03515).
(6) Succinate <=> Fumarate. Reaction R02164 (sdhA, RBL05_09390, sdhC, RBL05_09380), as in step 8 of module M00009.
(7) Fumarate <=> (S)-Malate. Reaction R01082 (RBL05_10235), as in step 9 of module M00009.
(8) (S)-Malate => Oxaloacetate. Reaction R00361 (RBL05_04075), as in step 10 of module M00009.

Formaldehyde assimilation, ribulose monophosphate pathway (module M00345, complete in this genome):
(1) D-Ribulose 5-phosphate + Formaldehyde <=> D-arabino-Hex-3-ulose 6-phosphate (R05338, EC 4.1.2.43). Catalysed by 3-hexulose-6-phosphate synthase: hxlA (RBL05_03615).
(2) D-arabino-Hex-3-ulose 6-phosphate <=> D-Fructose 6-phosphate (R05339, EC 5.3.1.27). Catalysed by 6-phospho-3-hexuloisomerase: hxlB (RBL05_03620).
(3) D-Fructose 6-phosphate => D-Fructose 1,6-bisphosphate. Reaction R00756 (RBL05_02995), as in step 3 of module M00001.
(4) D-Fructose 1,6-bisphosphate <=> D-Glyceraldehyde 3-phosphate. Reaction R01068 (fbaA), as in step 4 of module M00001.

Glycine cleavage system (module M00621, complete in this genome):
(1) Glycine + Lipoylprotein <=> [Protein]-S8-aminomethyldihydrolipoyllysine + CO2 (R03425, EC 1.4.4.2). Catalysed by glycine cleavage system P protein (glycine dehydrogenase): gcvP (RBL05_03775).
(2) [Protein]-S8-aminomethyldihydrolipoyllysine + Tetrahydrofolate <=> Dihydrolipoylprotein + 5,10-Methylenetetrahydrofolate + Ammonia (R04125, EC 2.1.2.10). Catalysed by glycine cleavage system T protein (aminomethyltransferase): gcvT (RBL05_03765).
(3) Dihydrolipoylprotein => Lipoylprotein. Dihydrolipoylprotein + NAD+ <=> Lipoylprotein + NADH + H+ (R03815, EC 1.8.1.4). Catalysed by dihydrolipoyl dehydrogenase: lpdA.
(4) From the substrate of step 2: Glycine + Tetrahydrofolate => Ammonia + 5,10-Methylenetetrahydrofolate. Glycine + Tetrahydrofolate + NAD+ <=> 5,10-Methylenetetrahydrofolate + Ammonia + CO2 + NADH + H+ (R01221, EC 1.4.1.27). Catalysed by glycine cleavage system P protein (glycine dehydrogenase): gcvP; dihydrolipoyl dehydrogenase: lpdA; glycine cleavage system T protein (aminomethyltransferase): gcvT; glycine cleavage system H protein: gcvH (RBL05_03770).

Serine biosynthesis, glycerate-3P => serine (module M00020, complete in this genome):
(1) 3-Phospho-D-glycerate => 3-Phosphonooxypyruvate. 3-Phospho-D-glycerate + NAD+ <=> 3-Phosphonooxypyruvate + NADH + H+ (R01513, EC 1.1.1.95). Catalysed by D-3-phosphoglycerate dehydrogenase / 2-oxoglutarate reductase: serA (RBL05_07985).
(2) 3-Phosphonooxypyruvate => O-Phospho-L-serine. O-Phospho-L-serine + 2-Oxoglutarate <=> 3-Phosphonooxypyruvate + L-Glutamate (R04173, EC 2.6.1.52). Catalysed by phosphoserine aminotransferase: serC (RBL05_04880).
(3) O-Phospho-L-serine => L-Serine. O-Phospho-L-serine + H2O <=> L-Serine + Orthophosphate (R00582, EC 3.1.3.3). Catalysed by phosphoserine phosphatase: serB (RBL05_06420).

Cysteine biosynthesis, serine => cysteine (module M00021, complete in this genome):
(1) L-Serine => O-Acetyl-L-serine. L-Serine + Acetyl-CoA <=> O-Acetyl-L-serine + CoA (R00586, EC 2.3.1.30). Catalysed by serine O-acetyltransferase: epsC (RBL05_03740).
(2) O-Acetyl-L-serine + Hydrogen sulfide => L-Cysteine. O-Acetyl-L-serine + Hydrogen sulfide <=> L-Cysteine + Acetate (R00897, EC 2.5.1.47). Catalysed by cysteine synthase: RBL05_13835.

Phosphate acetyltransferase-acetate kinase pathway, acetyl-CoA => acetate (module M00579, complete in this genome):
(1) Acetyl-CoA <=> Acetyl phosphate. Acetyl-CoA + Orthophosphate <=> CoA + Acetyl phosphate (R00230, EC 2.3.1.8). Catalysed by phosphate acetyltransferase: pta (RBL05_01830).
(2) Acetyl phosphate <=> Acetate. ATP + Acetate <=> ADP + Acetyl phosphate (R00315, EC 2.7.2.1). Catalysed by acetate kinase: RBL05_01825.

Reductive pentose phosphate cycle (Calvin cycle) (module M00165, partly present):
(1) CO2 + D-Ribulose 1,5-bisphosphate => 3-Phospho-D-glycerate. Reaction R00024. No gene is listed for this step.
(2) 3-Phospho-D-glycerate <=> 3-Phospho-D-glyceroyl phosphate. Reaction R01512 (RBL05_05860), as in step 7 of module M00001.
(3) 3-Phospho-D-glyceroyl phosphate <=> D-Glyceraldehyde 3-phosphate. Reaction R01061 (gap), as in step 6 of module M00001.
(4) D-Glyceraldehyde 3-phosphate <=> Glycerone phosphate. Reaction R01015 (tpiA), as in step 5 of module M00001.
(5) D-Glyceraldehyde 3-phosphate + Glycerone phosphate <=> D-Fructose 1,6-bisphosphate. Reaction R01068 (fbaA), as in step 4 of module M00001.
(6) D-Fructose 1,6-bisphosphate => D-Fructose 6-phosphate. D-Fructose 1,6-bisphosphate + H2O <=> D-Fructose 6-phosphate + Orthophosphate (R00762, EC 3.1.3.11). Catalysed by fructose-1,6-bisphosphatase II: glpX (RBL05_15610).
(7) D-Fructose 6-phosphate + D-Glyceraldehyde 3-phosphate <=> D-Erythrose 4-phosphate + D-Xylulose 5-phosphate. Reaction R01067 (tkt, RBL05_07405), as in step 1 of module M00007.
(8) D-Erythrose 4-phosphate + Glycerone phosphate => Sedoheptulose 1,7-bisphosphate. Sedoheptulose 1,7-bisphosphate <=> Glycerone phosphate + D-Erythrose 4-phosphate (R01829, EC 4.1.2.13). Catalysed by fructose-bisphosphate aldolase, class II: fbaA.
(9) From the product of step 7: D-Erythrose 4-phosphate + D-Fructose 6-phosphate <=> Sedoheptulose 7-phosphate + D-Glyceraldehyde 3-phosphate. Reaction R08575 (tal), as in step 2 of module M00007.
(10) From the product of step 8: Sedoheptulose 1,7-bisphosphate => Sedoheptulose 7-phosphate. Reaction R01845. No gene is listed for this step.
(11) Sedoheptulose 7-phosphate + D-Glyceraldehyde 3-phosphate <=> D-Ribose 5-phosphate + D-Xylulose 5-phosphate. Reaction R01641 (tkt, RBL05_07405), as in step 3 of module M00007.
(12) D-Ribose 5-phosphate <=> D-Ribulose 5-phosphate. Reaction R01056 (RBL05_03380, RBL05_13585, RBL05_15040), as in step 5 of module M00007.
(13) From the product of step 11: D-Xylulose 5-phosphate <=> D-Ribulose 5-phosphate. Reaction R01529 (rpe), as in step 4 of module M00007.
(14) D-Ribulose 5-phosphate => D-Ribulose 1,5-bisphosphate. Reaction R01523. No gene is listed for this step.

Pentose phosphate pathway (Pentose phosphate cycle) (module M00004, partly present):
(1) beta-D-Glucose 6-phosphate => D-Glucono-1,5-lactone 6-phosphate. beta-D-Glucose 6-phosphate + NADP+ <=> D-Glucono-1,5-lactone 6-phosphate + NADPH + H+ (R02736, EC 1.1.1.363, 1.1.1.49). Catalysed by glucose-6-phosphate 1-dehydrogenase: zwf (RBL05_05880). Alternatively: beta-D-Glucose 6-phosphate + NAD+ <=> D-Glucono-1,5-lactone 6-phosphate + NADH + H+ (R10907, EC 1.1.1.363, 1.1.1.388). Catalysed by glucose-6-phosphate 1-dehydrogenase: zwf; NAD+ dependent glucose-6-phosphate dehydrogenase: RBL05_08595.
(2) D-Glucono-1,5-lactone 6-phosphate => 6-Phospho-D-gluconate. Reaction R02035. No gene is listed for this step.
(3) 6-Phospho-D-gluconate => D-Ribulose 5-phosphate. 6-Phospho-D-gluconate + NADP+ <=> D-Ribulose 5-phosphate + CO2 + NADPH + H+ (R01528, EC 1.1.1.44). Catalysed by 6-phosphogluconate dehydrogenase: gndA (RBL05_01525). Alternatively: 6-Phospho-D-gluconate + NAD+ <=> D-Ribulose 5-phosphate + CO2 + NADH + H+ (R10221, EC 1.1.1.343). Catalysed by 6-phosphogluconate dehydrogenase: gndA.
(4) D-Ribulose 5-phosphate <=> D-Xylulose 5-phosphate. Reaction R01529 (rpe), as in step 4 of module M00007.
(5) From the product of step 3: D-Ribulose 5-phosphate <=> D-Ribose 5-phosphate. Reaction R01056 (RBL05_03380, RBL05_13585, RBL05_15040), as in step 5 of module M00007.
(6) D-Ribose 5-phosphate + D-Xylulose 5-phosphate <=> Sedoheptulose 7-phosphate + D-Glyceraldehyde 3-phosphate. Reaction R01641 (tkt, RBL05_07405), as in step 3 of module M00007.
(7) Sedoheptulose 7-phosphate + D-Glyceraldehyde 3-phosphate <=> D-Erythrose 4-phosphate + D-Fructose 6-phosphate. Reaction R08575 (tal), as in step 2 of module M00007.
(8) D-Erythrose 4-phosphate + D-Xylulose 5-phosphate <=> D-Fructose 6-phosphate + D-Glyceraldehyde 3-phosphate. Reaction R01067 (tkt, RBL05_07405), as in step 1 of module M00007.
(9) D-Fructose 6-phosphate <=> alpha-D-Glucose 6-phosphate. Reaction R13199 (pgi), as in step 2 of module M00001.
(10) alpha-D-Glucose 6-phosphate <=> beta-D-Glucose 6-phosphate (R02739, EC 5.3.1.9). Catalysed by glucose-6-phosphate isomerase: pgi.

Glyoxylate cycle (module M00012, partly present):
(1) Acetyl-CoA + Oxaloacetate <=> Citrate. Reaction R00351 (RBL05_03080, RBL05_03510), as in step 1 of module M00009.
(2) Citrate => cis-Aconitate. Reaction R01325 (acnA), as in step 2 of module M00009.
(3) cis-Aconitate => Isocitrate. Reaction R01900 (acnA), as in step 2 of module M00009.
(4) Isocitrate => Glyoxylate. Isocitrate <=> Succinate + Glyoxylate (R00479, EC 4.1.3.1). Catalysed by isocitrate/methylisocitrate lyase: aceA.
(5) Acetyl-CoA + Glyoxylate <=> (S)-Malate. (S)-Malate + CoA <=> Acetyl-CoA + H2O + Glyoxylate (R00472, EC 2.3.3.9). Catalysed by malate synthase: aceB (RBL05_14905).
(6) (S)-Malate <=> Oxaloacetate. Reaction R00342. No gene is listed for this step.

Further reactions:
- Acetyl-CoA => Malonyl-CoA. ATP + Acetyl-CoA + HCO3- <=> ADP + Orthophosphate + Malonyl-CoA (R00742, EC 6.4.1.2). Catalysed by acetyl-CoA/propionyl-CoA/long-chain acyl-CoA carboxylase, biotin carboxylase, biotin carboxyl carrier protein: RBL05_09300.
- Propanoyl-CoA => (S)-Methylmalonyl-CoA. ATP + Propanoyl-CoA + HCO3- <=> ADP + Orthophosphate + (S)-Methylmalonyl-CoA (R01859, EC 6.4.1.3). Catalysed by acetyl-CoA/propionyl-CoA/long-chain acyl-CoA carboxylase, biotin carboxylase, biotin carboxyl carrier protein: RBL05_09300; propionyl-CoA/long-chain acyl-CoA carboxylase carboxyl transferase subunit: RBL05_09280.
- Acetoacetyl-CoA <=> Acetyl-CoA. 2 Acetyl-CoA <=> CoA + Acetoacetyl-CoA (R00238, EC 2.3.1.9). Catalysed by acetyl-CoA C-acetyltransferase: RBL05_10455, RBL05_13945, RBL05_14475.
- Pyruvate => Phosphoenolpyruvate. ATP + Pyruvate + H2O <=> AMP + Phosphoenolpyruvate + Orthophosphate (R00199, EC 2.7.9.2). Catalysed by pyruvate, water dikinase: ppsA (RBL05_14590).
- Phosphoenolpyruvate => Oxaloacetate. Orthophosphate + Oxaloacetate <=> H2O + Phosphoenolpyruvate + CO2 (R00345, EC 4.1.1.31). Catalysed by phosphoenolpyruvate carboxylase: ppc (RBL05_01140).
- Hydrogen peroxide => Oxygen. 2 Hydrogen peroxide <=> Oxygen + 2 H2O (R00009, EC 1.11.1.6). Catalysed by catalase: RBL05_11695, RBL05_14695.
- Glycine => L-Serine. 5,10-Methylenetetrahydrofolate + Glycine + H2O <=> Tetrahydrofolate + L-Serine (R00945, EC 2.1.2.1). Catalysed by glycine hydroxymethyltransferase: glyA (RBL05_09410).
- (S)-Malate <=> Pyruvate. (S)-Malate + NAD+ <=> Pyruvate + CO2 + NADH + H+ (R00214, EC 1.1.1.38). Catalysed by malate dehydrogenase (oxaloacetate-decarboxylating): RBL05_08805.
- Acetate => Acetyl-CoA. ATP + Acetate + CoA <=> AMP + Diphosphate + Acetyl-CoA (R00235, EC 6.2.1.1). Catalysed by acetyl-CoA synthetase: acs (RBL05_03905).
- Formate + Tetrahydrofolate => 10-Formyltetrahydrofolate. Tetrahydrofolate + Formate + ATP <=> ADP + Orthophosphate + 10-Formyltetrahydrofolate (R00943, EC 6.3.4.3). Catalysed by formate--tetrahydrofolate ligase: RBL05_11770.
- 10-Formyltetrahydrofolate => 5,10-Methenyltetrahydrofolate. 5,10-Methenyltetrahydrofolate + H2O <=> 10-Formyltetrahydrofolate + H+ (R01655, EC 3.5.4.9). Catalysed by methylenetetrahydrofolate dehydrogenase (NADP+) / methenyltetrahydrofolate cyclohydrolase: RBL05_09405.
- 5,10-Methenyltetrahydrofolate => 5,10-Methylenetetrahydrofolate. 5,10-Methylenetetrahydrofolate + NADP+ <=> 5,10-Methenyltetrahydrofolate + NADPH (R01220, EC 1.5.1.5). Catalysed by methylenetetrahydrofolate dehydrogenase (NADP+) / methenyltetrahydrofolate cyclohydrolase: RBL05_09405.
- Propanoyl-CoA => Propenoyl-CoA. Propanoyl-CoA + Oxygen <=> Propenoyl-CoA + Hydrogen peroxide (R12356, EC 1.3.3.6). Catalysed by acyl-CoA oxidase: RBL05_10465.
- 3-Oxopropanoate => Acetyl-CoA. 3-Oxopropanoate + CoA + NAD+ <=> Acetyl-CoA + CO2 + NADH + H+ (R00705, EC 1.2.1.18, 1.2.1.27). Catalysed by malonate-semialdehyde dehydrogenase (acetylating) / methylmalonate-semialdehyde dehydrogenase: RBL05_15120.
- 3-Oxopropanoate => Acetyl-CoA. 3-Oxopropanoate + CoA + NADP+ <=> Acetyl-CoA + CO2 + NADPH + H+ (R00706, EC 1.2.1.18). Catalysed by malonate-semialdehyde dehydrogenase (acetylating) / methylmalonate-semialdehyde dehydrogenase: RBL05_15120.
- 2-Dehydro-3-deoxy-6-phospho-D-gluconate <=> D-Glyceraldehyde 3-phosphate + Pyruvate (R05605, EC 4.1.2.14). Catalysed by 2-dehydro-3-deoxyphosphogluconate aldolase / (4S)-4-hydroxy-2-oxoglutarate aldolase: RBL05_15455.
- D-Ribose 5-phosphate <=> 5-Phospho-alpha-D-ribose 1-diphosphate. ATP + D-Ribose 5-phosphate <=> AMP + 5-Phospho-alpha-D-ribose 1-diphosphate (R01049, EC 2.7.6.1). Catalysed by ribose-phosphate pyrophosphokinase: RBL05_17010.
- Pyruvate => Acetyl-CoA. Pyruvate + CoA + NAD+ <=> Acetyl-CoA + CO2 + NADH + H+ (R00209, EC 1.2.1.104). Catalysed by pyruvate dehydrogenase E1 component: aceE (RBL05_06890); dihydrolipoyl dehydrogenase: lpdA; pyruvate dehydrogenase E2 component (dihydrolipoyllysine-residue acetyltransferase): sucB (RBL05_06715).
- Butanoyl-CoA => Crotonoyl-CoA. Butanoyl-CoA + FAD <=> FADH2 + Crotonoyl-CoA (R01175, EC 1.3.3.6). Catalysed by acyl-CoA oxidase: RBL05_10465.
- (S)-3-Hydroxybutanoyl-CoA <=> Acetoacetyl-CoA. (S)-3-Hydroxybutanoyl-CoA + NADP+ <=> Acetoacetyl-CoA + NADPH + H+ (R01976, EC 1.1.1.157). Catalysed by 3-hydroxybutyryl-CoA dehydrogenase: RBL05_15065.
- 2-Oxoglutarate => Succinyl-CoA. 2-Oxoglutarate + CoA + NAD+ <=> Succinyl-CoA + CO2 + NADH + H+ (R08549, EC 1.2.1.105). Catalysed by dihydrolipoyl dehydrogenase: lpdA; multifunctional 2-oxoglutarate metabolism enzyme: RBL05_08400.
- alpha-D-Glucose 6-phosphate <=> beta-D-Fructose 6-phosphate (R02740, EC 5.3.1.9). Catalysed by glucose-6-phosphate isomerase: pgi.
- L-Serine => Ammonia + Pyruvate. L-Serine <=> Pyruvate + Ammonia (R00220, EC 4.3.1.17, 4.3.1.19). Catalysed by L-serine dehydratase: RBL05_03880; threonine dehydratase: ilvA (RBL05_02060).
- D-Gluconic acid => 6-Phospho-D-gluconate. ATP + D-Gluconic acid <=> ADP + 6-Phospho-D-gluconate (R01737, EC 2.7.1.12). Catalysed by gluconokinase: RBL05_14385.
- Formaldehyde => Formate. Formaldehyde + NAD+ + H2O <=> Formate + NADH + H+ (R00604, EC 1.2.1.46). Catalysed by glutathione-independent formaldehyde dehydrogenase: RBL05_03610.
- Formamide => Formate + Ammonia. Formamide + H2O <=> Formate + Ammonia (R00524, EC 3.5.1.49). Catalysed by formamidase: RBL05_03550.

Modules complete in this genome:
- Serine biosynthesis, glycerate-3P => serine (M00020)
- Cysteine biosynthesis, serine => cysteine (M00021)
- Formaldehyde assimilation, ribulose monophosphate pathway (M00345)
- Citrate cycle, first carbon oxidation, oxaloacetate => 2-oxoglutarate (M00010)
- Citrate cycle, second carbon oxidation, 2-oxoglutarate => oxaloacetate (M00011)
- Glycolysis, core module involving three-carbon compounds (M00002)
- PRPP biosynthesis, ribose-5P => PRPP (M00005)
- Glycolysis (Embden-Meyerhof pathway), glucose => pyruvate (M00001)
- Pentose phosphate pathway, non-oxidative phase, fructose-6P => ribose-5P (M00007)
- Citrate cycle (TCA cycle, Krebs cycle) (M00009)
- Glycine cleavage system (M00621)
- Phosphate acetyltransferase-acetate kinase pathway, acetyl-CoA => acetate (M00579)
- Pyruvate oxidation, pyruvate => acetyl-CoA (M00307)
- Methylcitrate cycle (M00982)
